One subsystem of BI_AH_community (m-3-lab/giFBA), a genome-scale metabolic model of Bifidobacterium longum subsp. infantis ATCC 15697 = JCM 1222 = DSM 20088: 4 reactions and 2 genes.
The model file names no subsystems; reactions are grouped by the subsystem or pathway that their identifiers have in BiGG, VMH, KEGG or MetaCyc, so a group may be only a fragment of its pathway.

reaction | equation | compartment | EC | gene rule | PMID
Acetyl Coenzyme A C-Acetyltransferase | 2 Acetyl-CoA ⇌ Acetoacetyl-CoA + CoA | c__AH | 2.3.1.9 | 411469.3.peg.60 or 411469.3.peg.60 | -
3-hydroxyacyl-CoA dehydrogenase (acetoacetyl-CoA) | Acetoacetyl-CoA + H+ + NADH ⇌ (S)-3-hydroxybutanoyl-CoA(4-) + NAD+ | c__AH | 1.1.1.35 | 411469.3.peg.62 | -
(S)-3-Hydroxybutanoyl-coa[c] 3-epimerase | (S)-3-hydroxybutanoyl-CoA(4-) ⇌ (R)-3-hydroxybutanoyl-CoA(4-) | c__AH | 5.1.2.3 | - | -
3-hydroxyacyl-CoA dehydratase (3-hydroxybutanoyl-CoA) | (S)-3-hydroxybutanoyl-CoA(4-) ⇌ crotonoyl-CoA(4-) + H2O | c__AH | 4.2.1.17 | - | -

Genes: 411469.3.peg.60, 411469.3.peg.62

Subsystem: Fatty Acid Degradation